Alanine and Aspartate Metabolism in an organism or community that the file does not name
Subsystem of iGbb08 (igorshribeiro/dissertacao-ufma), a genome-scale metabolic model of an organism or community that the file does not name. It holds 6 reactions and 8 genes.
The model file names no subsystems; reactions are grouped by the subsystem or pathway that their identifiers have in BiGG, VMH, KEGG or MetaCyc, so a group may be only a fragment of its pathway.

reaction | equation | compartment | EC | gene rule | PMID
ALAR: Alanine racemase | L-Alanine <-> D-Alanine | cytosol | 5.1.1.1 | MBL1210929_1 | -
ALATA_L: L-alanine transaminase | 2-Oxoglutarate + L-Alanine <-> L-Glutamate + Pyruvate | cytosol | 2.6.1.2 | MBL1208497_1 | -
ASPTA: Aspartate transaminase | 2-Oxoglutarate + L-Aspartate <-> L-Glutamate + Oxaloacetate | cytosol | 2.6.1.1 | MBL1208497_1 or MBL1208693_1 or MBL1209969_1 or MBL1210275_1 | -
ASADi: Aspartate semialdehyde dehydrogenase  irreversible | 4-Phospho-L-aspartate + H+ + Nicotinamide adenine dinucleotide phosphate - reduced -> L-Aspartate 4-semialdehyde + Nicotinamide adenine dinucleotide phosphate + Phosphate | cytosol | 1.2.1.11 | MBL1208171_1 | -
ASNN: L-asparaginase | L-Asparagine + H2O -> L-Aspartate + Ammonium | cytosol | 3.5.1.38 | MBL1210991_1 | -
ASNS1: Asparagine synthase (glutamine-hydrolysing) | L-Aspartate + ATP + L-Glutamine + H2O -> AMP + L-Asparagine + L-Glutamate + H+ + Diphosphate | cytosol | 6.3.5.4 | MBL1208604_1 | -

Genes: MBL1210929_1, MBL1208497_1, MBL1208171_1, MBL1210991_1, MBL1208604_1, MBL1208693_1, MBL1209969_1, MBL1210275_1